One subsystem of 1496.3075.PATRIC.KEGGprot.bhi (csbl/cdifficile_diet_interactions), a genome-scale metabolic model of an organism or community that the file does not name: 15 reactions and 14 genes.
The model file names no subsystems; reactions are grouped by the subsystem or pathway that their identifiers have in BiGG, VMH, KEGG or MetaCyc, so a group may be only a fragment of its pathway.
The model names genes by KEGG entries, such as cdf:CD630_35660. These are probably homologs, not this organism's own genes.

1. Cdp-Me Kinase, EC 2.7.1.148
   4--cytidine5-diphospho-2-C-methyl-D-erythritol + ATP <-> 2-phospho-4--cytidine5-diphospho-2-C-methyl-D-erythritol + ADP + H+  (cytosol)
   Genes: cdf:CD630_35660

2. 1-Deoxy-D-xylulose-5-phosphate isomeroreductase, EC 1.1.1.267
   2-C-methyl-D-erythritol4-phosphate + NADP <-> NADPH + H+ + 1-deoxy-D-xylulose5-phosphate  (cytosol)
   Genes: psim:KR76_10670 or cdc:CD196_1994

3. 2-C-methyl-D-erythritol 2,4-cyclodiphosphate synthase, EC 4.6.1.12
   2-C-methyl-D-erythritol2-4-cyclodiphosphate + CMP -> 2-phospho-4--cytidine5-diphospho-2-C-methyl-D-erythritol  (cytosol)
   Genes: cdf:CD630_00480

4. (E)-4-hydroxy-3-methylbut-2-en-1-yl-diphosphate:oxidized ferredoxin, EC 1.17.7.1
   2 H+ + 2-C-methyl-D-erythritol2-4-cyclodiphosphate + 2 Reducedferredoxin <-> H2O + 1-Hydroxy-2-methyl-2-butenyl 4-diphosphate + 2 Oxidizedferredoxin  (cytosol)
   Genes: cdf:CD630_21280

5. (E)-4-hydroxy-3-methylbut-2-en-1-yl diphosphate reductase, EC 1.17.1.2
   NADH + H+ + 1-Hydroxy-2-methyl-2-butenyl 4-diphosphate -> NAD + DMAPP + H2O  (cytosol)
   Genes: cdf:CD630_18180 or sth:STH1670 or tfr:BR63_04245

6. (2E,6E)-farnesyl diphosphate synthetase, EC 2.5.1.1
   Isopentenyldiphosphate + DMAPP -> PPi + H+ + Geranyldiphosphate  (cytosol)
   Genes: cdf:CD630_12050

7. (2E,6E)-farnesyl diphosphate synthase, EC 2.5.1.10
   Geranyldiphosphate + Isopentenyldiphosphate -> Farnesyldiphosphate + PPi + H+  (cytosol)
   Genes: cdf:CD630_12050

8. Trans,Trans-Farnesyl-Diphosphate:Isopentenyl-Diphosphate Farnesyltranstransferase, EC 2.5.1.29
   Isopentenyldiphosphate + Farnesyldiphosphate -> Geranylgeranyl diphosphate + PPi + H+  (cytosol)
   Genes: cdf:CD630_12050

9. Heppp Synthase, EC 2.5.1.30
   4 Isopentenyldiphosphate + Farnesyldiphosphate -> all-trans-Heptaprenyl diphosphate + 4 PPi + 4 H+  (cytosol)
   Genes: sth:STH903 or cdf:CD630_32720

10. Isopentenylpyrophosphate Isomerase, EC 5.3.3.2
   Isopentenyldiphosphate <-> DMAPP  (cytosol)
   Genes: mcol:MCOLE_v1c04920

11. (E)-4-hydroxy-3-methylbut-2-en-1-yl diphosphate reductase, EC 1.17.1.2
   NADPH + H+ + 1-Hydroxy-2-methyl-2-butenyl 4-diphosphate -> NADP + Isopentenyldiphosphate + H2O  (cytosol)
   Genes: cdf:CD630_18180 or sth:STH1670 or tfr:BR63_04245

12. Di-Trans,Poly-Cis-Decaprenyl-Diphosphate:Isopentenyl-Diphosphate, EC 2.5.1.31
   trans,trans,cis-Geranylgeranyl diphosphate + 7 Isopentenyldiphosphate -> Bactoprenyl diphosphate + 7 PPi + 7 H+  (cytosol)
   Genes: cdf:CD630_27620 or cdf:CD630_21360

13. Isopentenyl Phosphate Kinase, EC 2.7.4.-, 2.7.4.26
   Isopentenyl phosphate + ATP + H+ <-> ADP + Isopentenyldiphosphate  (cytosol)

14. (R)-Mevalonate:NAD+ oxidoreductase (CoA-acetylating), EC 1.1.1.88
   Mevalonic acid + 2 NAD + CoA <-> 2 NADH + 2 H+ + HMG-CoA  (cytosol)

15. Mevalonate Kinase, EC 2.7.1.36
   ATP + Mevalonic acid <-> 5-phosphomevalonate + ADP + H+  (cytosol)

Genes: cdf:CD630_18180, sth:STH1670, tfr:BR63_04245, cdf:CD630_35660, cdf:CD630_12050, sth:STH903, cdf:CD630_32720, cdf:CD630_27620, cdf:CD630_21360, mcol:MCOLE_v1c04920, psim:KR76_10670, cdc:CD196_1994, cdf:CD630_00480, cdf:CD630_21280

Subsystem: Terpenoid backbone biosynthesis